One subsystem of AGORA2 Salmonella enterica subsp enterica serovar Montevideo str SARB31, a genome-scale metabolic model of Salmonella enterica subsp enterica serovar Montevideo str SARB31, version 2.01: 8 reactions and 20 genes.

1. N-acetylglutamate synthase, EC 2.3.1.1
   Acetyl-CoA + L-glutamate -> N-acetyl-L-glutamate(2-) + Coenzyme A + proton  (cytosol)
   Genes: 749952.3.219_1.peg
   MetaNetX MNXR30582

2. Acetylornithine deacetylase, reversible, EC 3.5.1.14, 3.5.1.16
   N(2)-acetyl-L-ornithine + Water <-> Acetate + Ornithine  (cytosol)
   Genes: 749952.3.1381_8.peg or 749952.3.2605_10.peg or 749952.3.2779_14.peg
   MetaNetX MNXR30607

3. Glycine Amidinotransferase, Cytosolic, EC 2.1.4.1
   L-arginine + Glycine <-> guanidinoacetic acid + Ornithine  (cytosol)
   Genes: SEEM031_RS31020 or SEEM031_RS33240 or SEEM031_RS28800 or WP_000130179.1
   MetaNetX MNXR100312

4. ornithine carbamoyltransferase, EC 2.1.3.3
   Carbamoyl phosphate + Ornithine <-> L-citrulline + proton + hydrogenphosphate  (cytosol)
   Genes: 749952.3.1744_21.peg or 749952.3.1750_21.peg
   MetaNetX MNXR51003

5. Ornithine Decarboxylase, EC 4.1.1.17
   proton + Ornithine -> Carbon dioxide + Putrescine  (cytosol)
   Genes: (SEEM031_RS41160 or SEEM031_RS23995 or WP_000839742.1 or WP_001292402.1) or (WP_000056588.1 or SEEM031_RS33815 or WP_000132307.1 or SEEM031_RS24480)
   Rhea 22967; KEGG R00670; MetaNetX MNXR102209

6. Spermidine Synthase, EC 2.5.1.16
   S-Adenosylmethioninamine + Putrescine -> 5-Methylthioadenosine + proton + Spermidine  (cytosol)
   Genes: SEEM031_RS37390
   KEGG R01920; MetaNetX MNXR95860

7. N-acetyl-g-glutamyl-phosphate reductase, EC 1.2.1.38
   2-acetamido-5-oxopentanoate + Nicotinamide adenine dinucleotide phosphate + hydrogenphosphate <-> N-acetyl-L-gamma-glutamyl phosphate(3-) + proton + Nicotinamide adenine dinucleotide phosphate - reduced  (cytosol)
   Genes: 749952.3.1115.peg
   MetaNetX MNXR571

8. L-Glutamate 5-Semialdehyde Dehydratase (Spontaneous)
   L-Glutamate 5-semialdehyde -> 1-Pyrroline-5-carboxylate + Water + proton  (cytosol)
   Rhea 28237; KEGG R03314; MetaNetX MNXR99897

Subsystem: Urea cycle